Organism: Rattus norvegicus
Category: Metabolite Pathway / Metabolic

Description
A triglyceride (TG, triacylglycerol, TAG, or triacylglyceride) is an ester derived from glycerol and three fatty acids. Triglycerides are the main constituents of body fat in humans and other animals, as well as vegetable fat. They are also present in the blood to enable the bidirectional transference of adipose fat and blood glucose from the liver, and are a major component of human skin oils (Wikipedia). De novo biosynthesis of triglycerides is also known as the phosphatidic acid pathway, and it is mainly associated with the liver and adipose tissue. All membrane-localized enzymes are coloured dark green in the image. First, dihydroxyacetone phosphate (or glycerone phosphate) from glycolysis is used by the cytosolic enzyme glycerol-3-phosphate dehydrogenase [NAD(+)] to synthesize sn-glycerol 3-phosphate. Second, the mitochondrial outer membrane enzyme glycerol-3-phosphate acyltransferase esterifies an acyl-group to the sn-1 position of sn-glycerol 3-phosphate to form 1-acyl-sn-glycerol 3-phosphate (lysophosphatidic acid or LPA). The next three steps are localized to the endoplasmic reticulum membrane. The enzyme 1-acyl-sn-glycerol-3-phosphate acyltransferase converts LPA into phosphatidic acid (1,2-diacyl-sn-glycerol 3-phosphate) by esterifying an acyl-group to the sn-2 position of the glycerol backbone. Next, magnesium-dependent phosphatidate phosphatase catalyzes the conversion of phosphatidic acid into diacylglycerol. Last, the enzyme diacylglycerol O-acyltransferase synthesizes triacylglycerol from diacylglycerol and a fatty acyl-CoA.

Reactions and transport
1. NADH + Dihydroxyacetone phosphate + Hydrogen Ion => NAD + Glycerol 3-phosphate; enzyme: Glycerol-3-phosphate dehydrogenase [NAD(+)], cytoplasmic (Gpd1l)
2. Oleoyl-CoA + Glycerol 3-phosphate => Coenzyme A + LPA(18:1(9Z)/0:0); enzyme: Glycerol-3-phosphate acyltransferase 2, mitochondrial (Gpat2)
3. Transport: LPA(18:1(9Z)/0:0) [Mitochondrial Outer Membrane] => LPA(18:1(9Z)/0:0) [Endoplasmic Reticulum Membrane]
4. LPA(18:1(9Z)/0:0) + Erucoyl-CoA => Coenzyme A + PA(18:1(9Z)/22:1(13Z)); enzyme: 1-acylglycerol-3-phosphate O-acyltransferase 1
5. Water + PA(18:1(9Z)/22:1(13Z)) => DG(18:1(9Z)/22:1(13Z)/0:0) + Phosphate; enzyme: Lipin 2
6. Tetracosanoyl-CoA + DG(18:1(9Z)/22:1(13Z)/0:0) => Coenzyme A + TG(18:1(9Z)/22:1(13Z)/24:0); enzyme: Diacylglycerol O-acyltransferase (Dgat1)

Linked pathways
Glycolysis via Dihydroxyacetone phosphate

Proteins
Glycerol-3-phosphate dehydrogenase [NAD(+)] (Gpd1l, D3ZAP9); Glycerol-3-phosphate acyltransferase 2, mitochondrial (Gpat2, D3ZI76); 1-acylglycerol-3-phosphate O-acyltransferase 1; Lipin 2; Diacylglycerol O-acyltransferase 1 (Dgat1, Q9ERM3)

Metabolites
Coenzyme A; DG(18:1(9Z)/22:1(13Z)/0:0); Dihydroxyacetone phosphate; Erucoyl-CoA; Glycerol 3-phosphate; Hydrogen Ion; LPA(18:1(9Z)/0:0); NAD; NADH; Oleoyl-CoA; PA(18:1(9Z)/22:1(13Z)); Phosphate; TG(18:1(9Z)/22:1(13Z)/24:0); Tetracosanoyl-CoA; Water

References
PMID 15057822, PMID 22673903

Pathway: De Novo Triacylglycerol Biosynthesis TG(18:1(9Z)/22:1(13Z)/24:0) (SMP0090621, PW091641)